Klebsiella pneumoniae MGH 78578 (ModelSEED/ProjectNotebooks): Starch and sucrose metabolism
Organism: Klebsiella pneumoniae subsp. pneumoniae MGH 78578
9 reactions and 13 genes.
The model file names no subsystems; reactions are grouped by the subsystem or pathway that their identifiers have in BiGG, VMH, KEGG or MetaCyc, so a group may be only a fragment of its pathway.

reaction | equation | compartment | EC | gene rule | PMID
Sucrose 6-phosphate fructohydrolase | 6-Phosphosucrose + H2O <-> D-glucose-6-phosphate + D-Fructose | cytosol | 3.2.1.26 | peg_518 or peg_3264 | -
Maltose-6'-phosphate 6-phosphoglucohydrolase | maltose-6-phosphate + H2O <-> D-glucose-6-phosphate + D-Glucose | cytosol | 3.2.1.122 | peg_4126 or peg_1700 | -
alpha-D-Glucoside glucohydrolase | Maltose + H2O <-> 2 D-Glucose | cytosol | 3.2.1.20 | peg_868 or peg_346 | -
alpha,alpha-Trehalose glucohydrolase | TRHL + H2O <-> 2 D-Glucose | cytosol | 3.2.1.28 | peg_2313 | -
alpha,alpha-Trehalose-6-phosphate phosphoglucohydrolase | Trehalose 6-phosphate + H2O <-> D-glucose-6-phosphate + D-Glucose | cytosol | 3.2.1.122, 3.2.1.93 | peg_4666 | -
1,4-beta-D-Glucan glucohydrolase | CELB + H2O <-> 2 D-Glucose | cytosol | 3.2.1.21, 3.2.1.74 | peg_3252 or peg_3068 | -
beta-D-Glucoside glucohydrolase | CELB + H2O <-> 2 beta-D-Glucose | cytosol | 3.2.1.21 | peg_2573 or peg_3252 or peg_3068 | -
ATP:alpha-D-glucose-1-phosphate adenyltransferase | ATP + Glucose-1-phosphate <-> PPi + ADPglucose | cytosol | 2.7.7.27 | peg_3838 | -
Trehalose-6-phosphate phosphohydrolase | Trehalose 6-phosphate + H2O -> Phosphate + TRHL + H+ | cytosol | 3.1.3.12 | peg_2408 | -